enterobacterial common antigen biosynthesis in Streptomyces coelicolor A3(2)
Subsystem of scoGEM, a genome-scale metabolic model of Streptomyces coelicolor A3(2). It holds 1 reaction and 1 gene.
The model file names no subsystems; reactions are grouped by the subsystem or pathway that their identifiers have in BiGG, VMH, KEGG or MetaCyc, so a group may be only a fragment of its pathway.

- UDP-N-acetyl-D-glucosamine + Undecaprenyl phosphate → UMP + N-acetyl-alpha-D-glucosaminyldiphospho-ditrans,octacis-undecaprenol in the cytoplasm. UDP-N-acetylglucosaminemdashundecaprenyl-phosphate N-acetylglucosaminephosphotransferase;undecaprenyl-phosphate N-acetylglucosaminyl 1-phosphate transferase (EC 2.7.8.33), encoded by SCO5365.